ethylene biosynthesis I (plants) in an organism or community that the file does not name
Subsystem of filtered-Reactions.tbl (DriesClose/Validation-PaRMMoSaHN), a genome-scale metabolic model of an organism or community that the file does not name. It holds 3 reactions and 2 genes.

reaction | equation | compartment | EC | gene rule | PMID
rxn00126_c0: ATP:L-methionine S-adenosyltransferase | H2O + ATP + L-Methionine → PPi + Phosphate + H+ + S-Adenosyl-L-methionine | cytosol | 2.5.1.6, 2.4.2.13 | EABAIN_10630 | -
rxn00128_c0: S-adenosyl-L-methionine methylthioadenosine-lyase (1-aminocyclopropane-1-carboxylate-forming) | S-Adenosyl-L-methionine ⇌ H+ + 5-Methylthioadenosine + 1-Aminocyclopropane-1-carboxylate | cytosol | 4.4.1.14 | EABAIN_00200 | -
rxn03264_c0: ATP:L-selenomethione S-adenosyltransferase | H2O + ATP + Selenomethionine → PPi + Phosphate + H+ + Se-Adenosylselenomethionine | cytosol | 2.5.1.6, 2.4.2.13 | EABAIN_10630 | -